A KEGG organism pathway
Organism: Staphylococcus aureus subsp. aureus ST228/16035 (MRSA) (Prokaryotes > Bacteria > Bacilli > Staphylococcus)
Derived from the reference map by orthology, which does not show that the pathway is active here.
Only part of this genome's gene assignments is listed here.

Reaction sequence 1
(1) Nitrate => Nitrite. Nitrite + Acceptor + H2O <=> Nitrate + Reduced acceptor (R00798, EC 1.7.99.-). Catalysed by nitrate reductase / nitrite oxidoreductase, alpha subunit: narG (SAI4T8_1017770); nitrate reductase / nitrite oxidoreductase, beta subunit: narH (SAI4T8_1017760); nitrate reductase gamma subunit: narI (SAI4T8_1017740). Alternatively: Nitrate + Hydroquinone <=> Nitrite + Quinone + H2O (R09497, EC 1.7.5.1). Catalysed by nitrate reductase / nitrite oxidoreductase, alpha subunit: narG; nitrate reductase / nitrite oxidoreductase, beta subunit: narH; nitrate reductase gamma subunit: narI.
(2) Nitrite => Ammonia. Ammonia + 3 NAD+ + 2 H2O <=> Nitrite + 3 NADH + 3 H+ (R00787, EC 1.7.1.4). Catalysed by nitrite reductase [NAD(P)H] large subunit: SAI4T8_1017790.

This pathway is Nitrogen cycle - Staphylococcus aureus subsp. aureus ST228/16035 (MRSA).
KEGG pathway sauq01310
Class: Pathway map
